P2_D4 (Mvgnu/glyclact): Oxidative Phosphorylation
Organism: an organism or community that the file does not name
43 reactions and 93 genes.
The model file names no subsystems; reactions are grouped by the subsystem or pathway that their identifiers have in BiGG, VMH, KEGG or MetaCyc, so a group may be only a fragment of its pathway.

- ADP [cytosol] + 4 H+ [periplasm] + Phosphate [cytosol] ⇌ ATP [cytosol] + H2O [cytosol] + 3 H+ [cytosol]. ATP synthase (four protons for one ATP) (periplasm) (EC 3.6.3.14), encoded by (EOLJMFIJ_02681 and EOLJMFIJ_02682 and EOLJMFIJ_02683 and EOLJMFIJ_02684 and EOLJMFIJ_02686 and EOLJMFIJ_02687) or (EOLJMFIJ_02681 and EOLJMFIJ_02682 and EOLJMFIJ_02683 and EOLJMFIJ_02684 and EOLJMFIJ_02685 and EOLJMFIJ_02686 and EOLJMFIJ_02687 and EOLJMFIJ_02688) or (EOLJMFIJ_02681 and EOLJMFIJ_02682 and EOLJMFIJ_02683 and EOLJMFIJ_02684 and EOLJMFIJ_02685 and EOLJMFIJ_02686 and EOLJMFIJ_02687 and EOLJMFIJ_02688 and EOLJMFIJ_02689). MetaNetX MNXR96136.
- ATP [cytosol] + Calcium [extracellular space] + H2O [cytosol] → ADP [cytosol] + Calcium [cytosol] + H+ [cytosol] + Phosphate [cytosol]. Calcium transport via ABC system (EC 3.6.3.8), encoded by EOLJMFIJ_01904. Rhea 18105, 18106; MetaNetX MNXR96434.
- 2 H+ [cytosol] + 0.5 O2 [cytosol] + Ubiquinol-8 [cytosol] → H2O [cytosol] + 2 H+ [periplasm] + Ubiquinone-8 [cytosol]. Cytochrome oxidase bd (ubiquinol-8: 2 protons) (periplasm), encoded by EOLJMFIJ_03369 or (EOLJMFIJ_02948 and EOLJMFIJ_03135) or (EOLJMFIJ_03369 and EOLJMFIJ_03370) or (EOLJMFIJ_03369 and EOLJMFIJ_03370 and EOLJMFIJ_03371). MetaNetX MNXR97031.
- 4 H+ [cytosol] + 0.5 O2 [cytosol] + Ubiquinol-8 [cytosol] → H2O [cytosol] + 4 H+ [periplasm] + Ubiquinone-8 [cytosol]. Cytochrome oxidase bo3 (ubiquinol-8: 4 protons) (periplasm), encoded by EOLJMFIJ_01765 or (EOLJMFIJ_01763 and EOLJMFIJ_01764 and EOLJMFIJ_01765 and EOLJMFIJ_01766). MetaNetX MNXR97036.
- Formate [periplasm] + 2 H+ [cytosol] + Ubiquinone-8 [cytosol] → CO2 [periplasm] + H+ [periplasm] + Ubiquinol-8 [cytosol]. Formate dehydrogenase (quinone-8) (periplasm), encoded by (EOLJMFIJ_02998 and EOLJMFIJ_02999 and EOLJMFIJ_03000) or (EOLJMFIJ_02998 and EOLJMFIJ_04536 and EOLJMFIJ_04537) or (EOLJMFIJ_04535 and EOLJMFIJ_04536 and EOLJMFIJ_04537). Rhea 29075, 29076; MetaNetX MNXR99478.
- Formate [periplasm] + 2 H+ [cytosol] + Ubiquinone-8 [cytosol] → CO2 [cytosol] + H+ [periplasm] + Ubiquinol-8 [cytosol]. Formate dehydrogenase (quinone-8) (periplasm) (EC 1.2.2.1), encoded by (EOLJMFIJ_02998 and EOLJMFIJ_02999 and EOLJMFIJ_03000) or (EOLJMFIJ_04535 and EOLJMFIJ_04536 and EOLJMFIJ_04537). MetaNetX MNXR99479.
- Glycerol 3-phosphate + Ubiquinone-8 → Dihydroxyacetone phosphate + Ubiquinol-8 in the cytosol. Glycerol-3-phosphate dehydrogenase (ubiquinone-8), encoded by EOLJMFIJ_03501 or (EOLJMFIJ_01344 and EOLJMFIJ_01345 and EOLJMFIJ_01346). Rhea 28751, 28752; MetaNetX MNXR99880.
- D-Glucose [periplasm] + H2O [periplasm] + Ubiquinone-8 [cytosol] → D-Gluconate [periplasm] + H+ [periplasm] + Ubiquinol-8 [cytosol]. Glucose dehydrogenase (ubiquinone-8 as acceptor) (periplasm), encoded by EOLJMFIJ_00602 or EOLJMFIJ_02864. MetaNetX MNXR100177.
- Hydrogen [cytosol] + 2 H+ [cytosol] + Ubiquinone-8 [cytosol] → 2 H+ [periplasm] + Ubiquinol-8 [cytosol]. Hydrogenase (ubiquinone-8: 2 protons) (periplasm), encoded by (EOLJMFIJ_04391 and EOLJMFIJ_04392 and EOLJMFIJ_04393 and EOLJMFIJ_04394) or (EOLJMFIJ_04391 and EOLJMFIJ_04392 and EOLJMFIJ_04394 and EOLJMFIJ_04395 and EOLJMFIJ_04396) or (EOLJMFIJ_04391 and EOLJMFIJ_04392 and EOLJMFIJ_04393 and EOLJMFIJ_04394 and EOLJMFIJ_04395 and EOLJMFIJ_04396). Rhea 29059, 29060; MetaNetX MNXR100753.
- D-Lactate + Ubiquinone-8 → Pyruvate + Ubiquinol-8 in the cytosol. D-lactate dehydrogenase, encoded by EOLJMFIJ_01426. Rhea 29079, 29080; MetaNetX MNXR101039.
- H2O + Pyruvate + Ubiquinone-8 → Acetate + CO2 + Ubiquinol-8 in the cytosol. Pyruvate oxidase, encoded by EOLJMFIJ_00660. Rhea 29167, 29168; MetaNetX MNXR103067.
- L-Lactate + Ubiquinone-8 → Pyruvate + Ubiquinol-8 in the cytosol. L-Lactate dehydrogenase (ubiquinone) (EC 1.1.2.3), encoded by EOLJMFIJ_02538. MetaNetX MNXR101273.
- 4 H+ [cytosol] + NADH [cytosol] + Ubiquinone-8 [cytosol] → 3 H+ [periplasm] + NAD+ [cytosol] + Ubiquinol-8 [cytosol]. NADH dehydrogenase (ubiquinone-8 & 3 protons) (periplasm) (EC 1.6.5.3), encoded by (EOLJMFIJ_01314 and EOLJMFIJ_01315 and EOLJMFIJ_01317 and EOLJMFIJ_01320 and EOLJMFIJ_01321) or (EOLJMFIJ_01313 and EOLJMFIJ_01314 and EOLJMFIJ_01315 and EOLJMFIJ_01316 and EOLJMFIJ_01317 and EOLJMFIJ_01320 and EOLJMFIJ_01321 and EOLJMFIJ_01322 and EOLJMFIJ_01323 and EOLJMFIJ_01324 and EOLJMFIJ_01325) or (EOLJMFIJ_01313 and EOLJMFIJ_01314 and EOLJMFIJ_01315 and EOLJMFIJ_01316 and EOLJMFIJ_01317 and EOLJMFIJ_01319 and EOLJMFIJ_01320 and EOLJMFIJ_01321 and EOLJMFIJ_01322 and EOLJMFIJ_01323 and EOLJMFIJ_01324 and EOLJMFIJ_01325) or (EOLJMFIJ_01314 and EOLJMFIJ_01315 and EOLJMFIJ_01316 and EOLJMFIJ_01317 and EOLJMFIJ_01319 and EOLJMFIJ_01320 and EOLJMFIJ_01321 and EOLJMFIJ_01322 and EOLJMFIJ_01323 and EOLJMFIJ_01324 and EOLJMFIJ_01325 and EOLJMFIJ_01326) or (EOLJMFIJ_01313 and EOLJMFIJ_01314 and EOLJMFIJ_01315 and EOLJMFIJ_01316 and EOLJMFIJ_01317 and EOLJMFIJ_01319 and EOLJMFIJ_01320 and EOLJMFIJ_01321 and EOLJMFIJ_01322 and EOLJMFIJ_01323 and EOLJMFIJ_01324 and EOLJMFIJ_01325 and EOLJMFIJ_01326). MetaNetX MNXR101864.
- H+ + NADH + Ubiquinone-8 → NAD+ + Ubiquinol-8 in the cytosol. NADH dehydrogenase (ubiquinone-8 ), encoded by EOLJMFIJ_00821 or EOLJMFIJ_02315 or EOLJMFIJ_02671 or EOLJMFIJ_02782 or EOLJMFIJ_04014. Rhea 29107, 29108; MetaNetX MNXR101872.
- H+ + NADPH + Ubiquinone-8 → NADP+ + Ubiquinol-8 in the cytosol. NADPH Quinone Reductase (Ubiquinone-8), encoded by EOLJMFIJ_00278 or EOLJMFIJ_04292. Rhea 29111, 29112; MetaNetX MNXR101891.
- NAD+ + NADPH → NADH + NADP+ in the cytosol. NAD transhydrogenase (EC 1.6.1.1, 1.6.1.2, 1.6.1.3), encoded by EOLJMFIJ_04474 or (EOLJMFIJ_01081 and EOLJMFIJ_01082). Rhea 11692, 11693; KEGG R00112; MetaNetX MNXR101898.
- 2 H+ [cytosol] + Nitrate [cytosol] + Ubiquinol-8 [cytosol] → H2O [cytosol] + 2 H+ [periplasm] + Nitrite [cytosol] + Ubiquinone-8 [cytosol]. Nitrate reductase (Ubiquinol-8) (periplasm), encoded by (EOLJMFIJ_02249 and EOLJMFIJ_02250 and EOLJMFIJ_02251 and EOLJMFIJ_02252) or (EOLJMFIJ_02986 and EOLJMFIJ_02987 and EOLJMFIJ_02988 and EOLJMFIJ_02989). Rhea 29147, 29148; MetaNetX MNXR101986.
- 5 H+ + 3 NADH + Nitrite → 2 H2O + 3 NAD+ + Ammonium in the cytosol. Nitrite Reductase (NADH) (EC 1.7.1.15, 1.7.1.4), encoded by EOLJMFIJ_02243 or (EOLJMFIJ_03540 and EOLJMFIJ_03541). Rhea 24628, 24629; KEGG R00787; MetaNetX MNXR102062.
- ATP + Phosphate → ADP + Diphosphate in the cytosol. Polyphosphate kinase, encoded by EOLJMFIJ_03001 or EOLJMFIJ_03833.
- ATP + Diphosphate → ADP + Inorganic triphosphate in the cytosol. Polyphosphate kinase, encoded by EOLJMFIJ_03001 or EOLJMFIJ_03833.
- 2 O2 + Ubiquinol-8 → 2 H+ + 2 Superoxide anion + Ubiquinone-8 in the cytosol. Quinol monooxygenase (Ubiquinol-8), encoded by EOLJMFIJ_00277. Rhea 29175, 29176; MetaNetX MNXR103392.
- Ubiquinone-8 + Succinate → Fumarate + Ubiquinol-8 in the cytosol. Succinate dehydrogenase (irreversible), encoded by (EOLJMFIJ_03360 and EOLJMFIJ_03361) or (EOLJMFIJ_03359 and EOLJMFIJ_03360 and EOLJMFIJ_03361) or (EOLJMFIJ_03358 and EOLJMFIJ_03359 and EOLJMFIJ_03360 and EOLJMFIJ_03361). Rhea 29187, 29188; MetaNetX MNXR99641.
- Ubiquinol-8 [cytosol] + Tetrathionate [periplasm] → 2 H+ [periplasm] + Ubiquinone-8 [cytosol] + 2 Thiosulfate [periplasm]. Tetrathionate Dehydrogenase ubiquinone 8  periplasm, no gene assigned. MetaNetX MNXR104781.
- 2 H+ [periplasm] + NADH [cytosol] + NADP+ [cytosol] → 2 H+ [cytosol] + NAD+ [cytosol] + NADPH [cytosol]. NAD(P) transhydrogenase (periplasm) (EC 1.6.1.1), encoded by EOLJMFIJ_01081 and EOLJMFIJ_01082. MetaNetX MNXR104805.
- H+ + NADPH + Oxidized thioredoxin → NADP+ + Reduced thioredoxin in the cytosol. Thioredoxin reductase (NADPH) (EC 1.6.4.5, 1.8.1.9), encoded by EOLJMFIJ_01837 or EOLJMFIJ_03928 or EOLJMFIJ_04631 or (EOLJMFIJ_00679 and EOLJMFIJ_03928) or (EOLJMFIJ_00679 and EOLJMFIJ_04631). KEGG R02016; MetaNetX MNXR104766.
- 2 H+ [cytosol] + Menaquinol 8 [cytosol] + 0.5 O2 [cytosol] → H2O [cytosol] + 2 H+ [periplasm] + Menaquinone 8 [cytosol]. Cytochrome oxidase bd (menaquinol-8: 2 protons) (periplasm), encoded by EOLJMFIJ_03369 or EOLJMFIJ_04205. MetaNetX MNXR97032.
- Formate [periplasm] + 2 H+ [cytosol] + Menaquinone 8 [cytosol] → CO2 [periplasm] + H+ [periplasm] + Menaquinol 8 [cytosol]. Formate Dehydrogenase (menaquinone-8) (periplasm), encoded by (EOLJMFIJ_02998 and EOLJMFIJ_02999 and EOLJMFIJ_03000) or (EOLJMFIJ_02998 and EOLJMFIJ_04536 and EOLJMFIJ_04537) or (EOLJMFIJ_04535 and EOLJMFIJ_04536 and EOLJMFIJ_04537). MetaNetX MNXR99480.
- Dimethyl sulfoxide [periplasm] + Menaquinol 8 [cytosol] → Dimethyl sulfide [periplasm] + H2O [periplasm] + Menaquinone 8 [cytosol]. Dimethyl sulfoxide reductase (Menaquinol 8) (periplasm), encoded by (EOLJMFIJ_00686 and EOLJMFIJ_00688 and EOLJMFIJ_01136) or (EOLJMFIJ_00687 and EOLJMFIJ_01135 and EOLJMFIJ_01137). MetaNetX MNXR97530.
- Formate [periplasm] + 2 H+ [cytosol] + Menaquinone 8 [cytosol] → CO2 [cytosol] + H+ [periplasm] + Menaquinol 8 [cytosol]. Formate Dehydrogenase (menaquinone-8) (periplasm) (EC 1.2.2.1), encoded by (EOLJMFIJ_02998 and EOLJMFIJ_02999 and EOLJMFIJ_03000) or (EOLJMFIJ_04535 and EOLJMFIJ_04536 and EOLJMFIJ_04537). MetaNetX MNXR99481.
- 2 H+ [cytosol] + Menaquinol 8 [cytosol] + Nitrate [cytosol] → H2O [cytosol] + 2 H+ [extracellular space] + Menaquinone 8 [cytosol] + Nitrite [cytosol]. Nitrate reductase (Menaquinol-8), encoded by EOLJMFIJ_02244. Rhea 29139, 29140; MetaNetX MNXR101988.
- Glycerol 3-phosphate + Menaquinone 8 → Dihydroxyacetone phosphate + Menaquinol 8 in the cytosol. Glycerol-3-phosphate dehydrogenase (menaquinone-8), encoded by EOLJMFIJ_01344 and EOLJMFIJ_01345 and EOLJMFIJ_01346. Rhea 29223, 29224; MetaNetX MNXR99881.
- 2 H+ [cytosol] + Menaquinol 8 [cytosol] + Nitrate [cytosol] → H2O [cytosol] + 2 H+ [periplasm] + Menaquinone 8 [cytosol] + Nitrite [cytosol]. Nitrate reductase (Menaquinol-8) (periplasm), encoded by (EOLJMFIJ_02249 and EOLJMFIJ_02250 and EOLJMFIJ_02251 and EOLJMFIJ_02252) or (EOLJMFIJ_02986 and EOLJMFIJ_02987 and EOLJMFIJ_02988 and EOLJMFIJ_02989). Rhea 29139, 29140; MetaNetX MNXR101988.
- L-Lactate + Menaquinone 8 → Menaquinol 8 + Pyruvate in the cytosol. L-Lactate dehydrogenase (menaquinone) (EC 1.1.2.3), encoded by EOLJMFIJ_02538. MetaNetX MNXR101275.
- Menaquinol 8 + 2 O2 → 2 H+ + Menaquinone 8 + 2 Superoxide anion in the cytosol. Quinol monooxygenase (menaquinol 8), encoded by EOLJMFIJ_00277. Rhea 29183, 29184; MetaNetX MNXR103393.
- H+ + Menaquinone 8 + NADH → Menaquinol 8 + NAD+ in the cytosol. NADH dehydrogenase (menaquinone-8 & 0 protons), encoded by EOLJMFIJ_00821 or EOLJMFIJ_02315 or EOLJMFIJ_02671 or EOLJMFIJ_02782 or EOLJMFIJ_04014. Rhea 29243, 29244; MetaNetX MNXR101863.
- 4 H+ [cytosol] + Menaquinone 8 [cytosol] + NADH [cytosol] → 3 H+ [periplasm] + Menaquinol 8 [cytosol] + NAD+ [cytosol]. NADH dehydrogenase (menaquinone-8 & 3 protons) (periplasm) (EC 1.6.5.3), encoded by (EOLJMFIJ_01314 and EOLJMFIJ_01315 and EOLJMFIJ_01317 and EOLJMFIJ_01320 and EOLJMFIJ_01321) or (EOLJMFIJ_01313 and EOLJMFIJ_01314 and EOLJMFIJ_01315 and EOLJMFIJ_01316 and EOLJMFIJ_01317 and EOLJMFIJ_01320 and EOLJMFIJ_01321 and EOLJMFIJ_01322 and EOLJMFIJ_01323 and EOLJMFIJ_01324 and EOLJMFIJ_01325) or (EOLJMFIJ_01313 and EOLJMFIJ_01314 and EOLJMFIJ_01315 and EOLJMFIJ_01316 and EOLJMFIJ_01317 and EOLJMFIJ_01319 and EOLJMFIJ_01320 and EOLJMFIJ_01321 and EOLJMFIJ_01322 and EOLJMFIJ_01323 and EOLJMFIJ_01324 and EOLJMFIJ_01325) or (EOLJMFIJ_01314 and EOLJMFIJ_01315 and EOLJMFIJ_01316 and EOLJMFIJ_01317 and EOLJMFIJ_01319 and EOLJMFIJ_01320 and EOLJMFIJ_01321 and EOLJMFIJ_01322 and EOLJMFIJ_01323 and EOLJMFIJ_01324 and EOLJMFIJ_01325 and EOLJMFIJ_01326) or (EOLJMFIJ_01313 and EOLJMFIJ_01314 and EOLJMFIJ_01315 and EOLJMFIJ_01316 and EOLJMFIJ_01317 and EOLJMFIJ_01319 and EOLJMFIJ_01320 and EOLJMFIJ_01321 and EOLJMFIJ_01322 and EOLJMFIJ_01323 and EOLJMFIJ_01324 and EOLJMFIJ_01325 and EOLJMFIJ_01326). MetaNetX MNXR101865.
- H+ + Menaquinone 8 + NADPH → Menaquinol 8 + NADP+ in the cytosol. NADPH Quinone Reductase (Menaquinone-8), encoded by EOLJMFIJ_00278. Rhea 29115, 29116; MetaNetX MNXR101892.
- 2-Demethylmenaquinol 8 [cytosol] + Dimethyl sulfoxide [periplasm] → 2-Demethylmenaquinone 8 [cytosol] + Dimethyl sulfide [periplasm] + H2O [periplasm]. Dimethyl sulfoxide reductase (Demethylmenaquinol 8) (periplasm), encoded by EOLJMFIJ_00686 and EOLJMFIJ_00688 and EOLJMFIJ_01136. MetaNetX MNXR97532.
- 2-Demethylmenaquinone 8 + Glycerol 3-phosphate → 2-Demethylmenaquinol 8 + Dihydroxyacetone phosphate in the cytosol. Glycerol-3-phosphate dehydrogenase (demethylmenaquinone-8) (EC 1.1.99.5), encoded by EOLJMFIJ_01344 and EOLJMFIJ_01345 and EOLJMFIJ_01346. MetaNetX MNXR99882.
- 2-Demethylmenaquinol 8 [cytosol] + H+ [periplasm] + Trimethylamine N-oxide [periplasm] → 2-Demethylmenaquinone 8 [cytosol] + H2O [periplasm] + Trimethylamine [periplasm]. Trimethylamine N-oxide reductase (demethylmenaquinol 8) (periplasm), no gene assigned. MetaNetX MNXR104881.
- 2-Demethylmenaquinone 8 [cytosol] + 4 H+ [cytosol] + NADH [cytosol] → 2-Demethylmenaquinol 8 [cytosol] + 3 H+ [periplasm] + NAD+ [cytosol]. NADH dehydrogenase (demethylmenaquinone-8 & 3 protons) (periplasm) (EC 1.6.5.3), encoded by (EOLJMFIJ_01314 and EOLJMFIJ_01315 and EOLJMFIJ_01317 and EOLJMFIJ_01320 and EOLJMFIJ_01321) or (EOLJMFIJ_01313 and EOLJMFIJ_01314 and EOLJMFIJ_01315 and EOLJMFIJ_01316 and EOLJMFIJ_01317 and EOLJMFIJ_01320 and EOLJMFIJ_01321 and EOLJMFIJ_01322 and EOLJMFIJ_01323 and EOLJMFIJ_01324 and EOLJMFIJ_01325) or (EOLJMFIJ_01313 and EOLJMFIJ_01314 and EOLJMFIJ_01315 and EOLJMFIJ_01316 and EOLJMFIJ_01317 and EOLJMFIJ_01319 and EOLJMFIJ_01320 and EOLJMFIJ_01321 and EOLJMFIJ_01322 and EOLJMFIJ_01323 and EOLJMFIJ_01324 and EOLJMFIJ_01325) or (EOLJMFIJ_01314 and EOLJMFIJ_01315 and EOLJMFIJ_01316 and EOLJMFIJ_01317 and EOLJMFIJ_01319 and EOLJMFIJ_01320 and EOLJMFIJ_01321 and EOLJMFIJ_01322 and EOLJMFIJ_01323 and EOLJMFIJ_01324 and EOLJMFIJ_01325 and EOLJMFIJ_01326) or (EOLJMFIJ_01313 and EOLJMFIJ_01314 and EOLJMFIJ_01315 and EOLJMFIJ_01316 and EOLJMFIJ_01317 and EOLJMFIJ_01319 and EOLJMFIJ_01320 and EOLJMFIJ_01321 and EOLJMFIJ_01322 and EOLJMFIJ_01323 and EOLJMFIJ_01324 and EOLJMFIJ_01325 and EOLJMFIJ_01326). MetaNetX MNXR101866.
- 2-Demethylmenaquinone 8 + H+ + NADH → 2-Demethylmenaquinol 8 + NAD+ in the cytosol. NADH dehydrogenase (demethylmenaquinone-8 & 0 protons), encoded by EOLJMFIJ_00821 or EOLJMFIJ_02315 or EOLJMFIJ_02671 or EOLJMFIJ_02782 or EOLJMFIJ_04014. Rhea 30507, 30508; MetaNetX MNXR101876.
- 2-Demethylmenaquinone 8 + H+ + NADPH → 2-Demethylmenaquinol 8 + NADP+ in the cytosol. NADPH Quinone Reductase (2-Demethylmenaquinone-8), encoded by EOLJMFIJ_00278. Rhea 30511, 30512; MetaNetX MNXR101893.